Unassigned in Bacillus mycoides AH621
Subsystem of AGORA2 Bacillus mycoides AH621, a genome-scale metabolic model of Bacillus mycoides AH621, version 2.01. It holds 5 reactions and 8 genes.

1. Propanoate:CoA ligase (AMP-forming) irreversible
   ATP + H+ + Propionate => Propinol adenylate + Diphosphate  (cytosol)
   Genes: BCERE0007_RS21495

2. Propinol Adenylate:Coa Ligase (AMP-Forming) Ec:6.2.1.17 Ec:6.2.1.1
   Propinol adenylate + CoA <=> AMP + H+ + Propanoyl-CoA  (cytosol)
   Genes: BCERE0007_RS21495
   MetaNetX MNXR5630

3. ATP:(R)-Glycerate 3-Phosphotransferase Ec:2.7.1.31
   ATP + D-glycerate => 3-Phospho-D-glycerate + ADP + H+  (cytosol)
   Genes: BCERE0007_RS03645 or BCERE0007_RS06505 or WP_002009863.1 or BCERE0007_RS10405 or BCERE0007_RS00815
   MetaNetX MNXR2756

4. Isocitrate:NADP+ Oxidoreductase (Decarboxylating) Ec:1.1.1.42
   Isocitrate + NADP+ <=> oxalatosuccinate(3-) + H+ + NADPH  (cytosol)
   Genes: BCERE0007_RS21130 or BCERE0007_RS14830
   KEGG R01899; MetaNetX MNXR105340

5. Oxalosuccinate:NADP+ Oxidoreductase (Decarboxylating) Ec:1.1.1.42
   oxalatosuccinate(3-) + H+ => 2-Oxoglutarate + CO2  (cytosol)
   Genes: BCERE0007_RS14830 or BCERE0007_RS21130
   KEGG R00268; MetaNetX MNXR105305

Genes: BCERE0007_RS14830, BCERE0007_RS21130, BCERE0007_RS21495, BCERE0007_RS03645, BCERE0007_RS06505, WP_002009863.1, BCERE0007_RS10405, BCERE0007_RS00815